Ubiquinone and other terpenoid-quinone biosynthesis in Morganella morganii
Subsystem of Morganella_morganii_subsp_morganii_KT (opencobra/cobratoolbox), a genome-scale metabolic model of Morganella morganii. It holds 27 reactions and 24 genes.

1. oxidoreductase
   Nicotinamide adenine dinucleotide phosphate - reduced + O2 + 2-Octaprenyl-3-methyl-6-methoxy-1,4-benzoquinone => Water + Nicotinamide adenine dinucleotide phosphate + 2-Octaprenyl-3-methyl-5-hydroxy-6-methoxy-1,4-benzoquinone  (cytosol)
   Genes: g.24411.CDS.678 or g.24411.CDS.3468

2. S-adenosylmethione:2-demthylmenaquinole methyltransferase (menaquinone 8), EC 2.1.1.163
   S-Adenosyl-L-methionine + 2-Demethylmenaquinol 8 => proton + S-Adenosyl-L-homocysteine + Menaquinol 8  (cytosol)
   Genes: 1124991.3.peg.3076

3. S-adenosylmethione:2-demthylmenaquinone methyltransferase (menaquinone 8)
   S-Adenosyl-L-methionine + 2-Demethylmenaquinone 8 <=> proton + S-Adenosyl-L-homocysteine + Menaquinone 8  (cytosol)
   Genes: g.24411.CDS.3002

4. 2-heptaprenyl-1,4-naphthoquinone methyltransferase (EC 2.1.1.163)
   S-Adenosyl-L-methionine + Demethylphylloquinone <=> proton + S-Adenosyl-L-homocysteine + phylloquinone  (cytosol)
   Genes: g.24411.CDS.3002

5. Chorismate pyruvate lyase, EC 4.1.3.40
   chorismate => 4-hydroxybenzoate + pyruvate  (cytosol)
   Genes: 1124991.3.peg.3115

6. Hydroxybenzoate octaprenyltransferase, EC 2.5.1.39
   4-hydroxybenzoate + all-trans-Octaprenyl diphosphate => Diphosphate + 3-Octaprenyl-4-hydroxybenzoate  (cytosol)
   Genes: 1124991.3.peg.3114

7. Octaprenyl-hydroxybenzoate decarboxylase, EC 4.1.1.98
   proton + 3-Octaprenyl-4-hydroxybenzoate => carbon dioxide + 2-Octaprenylphenol  (cytosol)
   Genes: 1124991.3.peg.3068 and 1124991.3.peg.437

8. R04987
   proton + Nicotinamide adenine dinucleotide phosphate - reduced + O2 + 2-Octaprenylphenol => Water + Nicotinamide adenine dinucleotide phosphate + 2-Octaprenyl-6-hydroxyphenol  (cytosol)
   Genes: g.24411.CDS.3084

9. 2-octaprenyl-6-hydroxyphenol methylase, EC 2.1.1.222
   S-Adenosyl-L-methionine + 2-Octaprenyl-6-hydroxyphenol => proton + 2-Octaprenyl-6-methoxyphenol + S-Adenosyl-L-homocysteine  (cytosol)
   Genes: 1124991.3.peg.1782

10. 2-octaprenyl-6-methoxyphenol hydroxylase
   O2 + 2-Octaprenyl-6-methoxyphenol => Water + 2-Octaprenyl-6-methoxy-1,4-benzoquinone  (cytosol)
   Genes: g.24411.CDS.3388

11. 2-octaprenyl-6-methoxyphenol hydroxylase
   0.5 O2 + 2-Octaprenyl-6-methoxyphenol => 2-Octaprenyl-6-methoxy-1,4-benzoquinol  (cytosol)
   Genes: 1124991.3.peg.3169

12. 2-Octaprenyl-6-methoxy-benzoquinol methylase, EC 2.1.1.201
   S-Adenosyl-L-methionine + 2-Octaprenyl-6-methoxy-1,4-benzoquinol => proton + S-Adenosyl-L-homocysteine + 2-Octaprenyl-3-methyl-6-methoxy- 1,4-benzoquinol  (cytosol)
   Genes: 1124991.3.peg.3076

13. 2-Octaprenyl-3-methyl-6-methoxy-1,4-benzoquinol hydroxylase
   0.5 O2 + 2-Octaprenyl-3-methyl-6-methoxy- 1,4-benzoquinol => 2-Octaprenyl-3-methyl-5-hydroxy-6-methoxy-1,4-benzoquinol  (cytosol)
   Genes: 1124991.3.peg.3168 or 1124991.3.peg.751

14. 3-Dimethylubiquinonol 3-methyltransferase, EC 2.1.1.64
   S-Adenosyl-L-methionine + 2-Octaprenyl-3-methyl-5-hydroxy-6-methoxy-1,4-benzoquinol => proton + S-Adenosyl-L-homocysteine + Ubiquinol-8  (cytosol)
   Genes: 1124991.3.peg.1782

15. 2-Octaprenyl-3-methyl-6-methoxy-1,4-benzoquinol hydroxylase (anaerobic)
   3 Water + Nicotinamide adenine dinucleotide + 2 ATP + 2-Octaprenyl-3-methyl-6-methoxy- 1,4-benzoquinol => 3 proton + Nicotinamide adenine dinucleotide - reduced + 2 hydrogenphosphate + 2 ADP + 2-Octaprenyl-3-methyl-5-hydroxy-6-methoxy-1,4-benzoquinol  (cytosol)

16. 2-octaprenyl-6-methoxyphenol hydroxylase (anaerobic)
   3 Water + Nicotinamide adenine dinucleotide + 2-Octaprenyl-6-methoxyphenol + 2 ATP => 3 proton + Nicotinamide adenine dinucleotide - reduced + 2 hydrogenphosphate + 2 ADP + 2-Octaprenyl-6-methoxy-1,4-benzoquinol  (cytosol)

17. 2-Octaprenylphenol hydroxylase
   0.5 O2 + 2-Octaprenylphenol => 2-Octaprenyl-6-hydroxyphenol  (cytosol)
   Genes: 1124991.3.peg.3074

18. 2-Octaprenylphenol hydroxylase (anaerobic)
   3 Water + Nicotinamide adenine dinucleotide + 2 ATP + 2-Octaprenylphenol => 3 proton + Nicotinamide adenine dinucleotide - reduced + 2 hydrogenphosphate + 2 ADP + 2-Octaprenyl-6-hydroxyphenol  (cytosol)

19. isochorismate synthase, EC 5.4.4.2
   chorismate <=> Isochorismate  (cytosol)
   Genes: 1124991.3.peg.465

20. 2-succinyl-5-enolpyruvyl-6-hydroxy-3-cyclohexene-1-carboxylic-acid synthase
   proton + 2-Oxoglutarate + Isochorismate => carbon dioxide + 2-Succinyl-5-enolpyruvyl-6-hydroxy-3-cyclohexene-1-carboxylate  (cytosol)
   Genes: 1124991.3.peg.466

21. 2-succinyl-6-hydroxy-2,4-cyclohexadiene-1-carboxylate synthase, EC 4.2.99.20
   2-Succinyl-5-enolpyruvyl-6-hydroxy-3-cyclohexene-1-carboxylate => pyruvate + 2-Succinyl-6-hydroxy-2,4-cyclohexadiene-1-carboxylate  (cytosol)
   Genes: 1124991.3.peg.467

22. O-succinylbenzoate-CoA synthase, EC 4.2.1.113
   2-Succinyl-6-hydroxy-2,4-cyclohexadiene-1-carboxylate => Water + o-Succinylbenzoate  (cytosol)
   Genes: 1124991.3.peg.469

23. o-succinylbenzoate-CoA ligase, EC 6.2.1.26
   Coenzyme A + ATP + o-Succinylbenzoate => AMP + Diphosphate + O-Succinylbenzoyl-CoA  (cytosol)
   Genes: 1124991.3.peg.470

24. 1,4-dihydroxy-2-naphthoyl-CoA synthase
   proton + O-Succinylbenzoyl-CoA => Water + 1,4-Dihydroxy-2-naphthoyl-CoA  (cytosol)
   Genes: 1124991.3.peg.468

25. 1,4-dihydroxy-2-naphthoyl-CoA hydrolase
   Water + 1,4-Dihydroxy-2-naphthoyl-CoA => proton + Coenzyme A + 1,4-Dihydroxy-2-naphthoate  (cytosol)
   Genes: 1124991.3.peg.598

26. 1,4-dihydroxy-2-naphthoate octaprenyltransferase
   1,4-Dihydroxy-2-naphthoate + all-trans-Octaprenyl diphosphate => proton + carbon dioxide + Diphosphate + 2-Demethylmenaquinone 8  (cytosol)
   Genes: 1124991.3.peg.1640

27. naphthoate synthase, EC 4.1.3.36
   O-Succinylbenzoyl-CoA => Coenzyme A + 1,4-Dihydroxy-2-naphthoate  (cytosol)
   Genes: g.24411.CDS.955

Genes: g.24411.CDS.678, g.24411.CDS.3468, g.24411.CDS.3388, 1124991.3.peg.3076, g.24411.CDS.3002, 1124991.3.peg.3115, 1124991.3.peg.1640, 1124991.3.peg.468, 1124991.3.peg.1782, 1124991.3.peg.3114, 1124991.3.peg.465, 1124991.3.peg.598, g.24411.CDS.3084, g.24411.CDS.955, 1124991.3.peg.3168, 1124991.3.peg.751, 1124991.3.peg.3169, 1124991.3.peg.3068, 1124991.3.peg.437, 1124991.3.peg.3074, 1124991.3.peg.466, 1124991.3.peg.467, 1124991.3.peg.470, 1124991.3.peg.469